One subsystem of Bacteroides sp. 3_2_5 (cgj-tang/MAMBO_MCMC_run), a genome-scale metabolic model of Bacteroides sp.: 18 reactions and 19 genes.
The model file names no subsystems; reactions are grouped by the subsystem or pathway that their identifiers have in BiGG, VMH, KEGG or MetaCyc, so a group may be only a fragment of its pathway.

1. alkaline phosphatase (Dihydroneopterin), EC 3.1.3.1
   7,8-dihydroneopterin 3'-triphosphate(4-) + 3 Water -> Dihydroneopterin + 2 proton + 3 hydrogenphosphate  (cytosol)
   Genes: 0000000.0.peg.1482 [g17] or 0000000.0.peg.3624 [g18] or (0000000.0.peg.674 [g19] and 0000000.0.peg.675 [g20])

2. dihydroneopterin aldolase, EC 4.1.2.25
   Dihydroneopterin -> 6-hydroxymethyl dihydropterin + glycolaldehyde  (cytosol)
   Genes: 457392.3.peg.3161 [g243]

3. Glycolaldehyde dehydrogenase, EC 1.2.1.21
   glycolaldehyde + Water + Nicotinamide adenine dinucleotide -> glycolate + 2 proton + Nicotinamide adenine dinucleotide - reduced  (cytosol)

4. Meso-diaminopimelate D-dehydrogenase, EC 1.4.1.16
   meso-2,6-Diaminoheptanedioate + Water + Nicotinamide adenine dinucleotide phosphate <-> proton + L-2-Amino-6-oxopimelate + Nicotinamide adenine dinucleotide phosphate - reduced + Ammonium  (cytosol)
   Genes: 457392.3.peg.2969 [g224]

5. dihydrofolate reductase, EC 1.5.1.3
   7,8-Dihydrofolate + Nicotinamide adenine dinucleotide phosphate <-> Folate + Nicotinamide adenine dinucleotide phosphate - reduced  (cytosol)
   Genes: 0000000.0.peg.3014 [g238] or 0000000.0.peg.4215 [g239]

6. Formiminotetrahydrofolate cyclodeaminase (EC 4.3.1.4), EC 3.2.1.18
   5-Formiminotetrahydrofolate + 2 proton <-> 5,10-Methenyltetrahydrofolate + Ammonium  (cytosol)
   Genes: 0000000.0.peg.3611 [g304]

7. methenyltetrahydrofolate cyclohydrolase, EC 3.5.4.9
   Water + 5,10-Methenyltetrahydrofolate <-> 10-Formyltetrahydrofolate + proton  (cytosol)
   Genes: 0000000.0.peg.1938 [g485] or 0000000.0.peg.2404 [g309]

8. folylpolyglutamate synthetase (10fthf), EC 6.3.2.17
   10-Formyltetrahydrofolate + ATP + 4 L-glutamate(1-) -> 10-formyltetrahydrofolate-[Glu](5) + ADP + 3 Water + proton + hydrogenphosphate  (cytosol)
   Genes: 0000000.0.peg.1711 [g240]

9. methylenetetrahydrofolate dehydrogenase (NADP), EC 1.5.1.5
   5,10-Methylenetetrahydrofolate + Nicotinamide adenine dinucleotide phosphate <-> 5,10-Methenyltetrahydrofolate + Nicotinamide adenine dinucleotide phosphate - reduced  (cytosol)
   Genes: 0000000.0.peg.1938 [g485]

10. 5-formethyltetrahydrofolate cyclo-ligase, EC 6.3.3.2
   5-formyltetrahydrofolate(2-) + ATP -> ADP + 5,10-Methenyltetrahydrofolate + hydrogenphosphate  (cytosol)
   Genes: 0000000.0.peg.1589 [g308]

11. Glutamate formiminotransferase (EC 2.1.2.5) @ Glutamate formyltransferase
   5-Formiminotetrahydrofolate + L-glutamate(1-) <-> N-Formimidoyl-L-glutamate + proton + 5,6,7,8-Tetrahydrofolate  (cytosol)
   Genes: 0000000.0.peg.3609 [g354]

12. folylpolyglutamate synthetase, EC 6.3.2.17
   ATP + 4 L-glutamate(1-) + 5,6,7,8-Tetrahydrofolate -> pentaglutamyl folate (THF) + ADP + 3 Water + proton + hydrogenphosphate  (cytosol)
   Genes: 457392.3.peg.1711 [g305]

13. TetrahydrofolateL-glutamate gamma-ligase (ADP-forming), EC 6.3.2.17
   ATP + L-glutamate(1-) + 5,6,7,8-Tetrahydrofolate -> ADP + proton + hydrogenphosphate + Tetrahydrofolyl-[Glu](2)  (cytosol)
   Genes: 0000000.0.peg.1711 [g240]

14. Formate-tetrahydrofolate ligase, EC 6.3.2.17
   ATP + Formate + 5,6,7,8-Tetrahydrofolate -> 10-Formyltetrahydrofolate + ADP + hydrogenphosphate  (cytosol)
   Genes: 0000000.0.peg.2404 [g309]

15. 2-amino-4-hydroxy-6-hydroxymethyldihydropteridine diphosphokinase, EC 2.7.6.3
   2-Amino-4-hydroxy-6-hydroxymethyl-7,8-dihydropteridine + ATP -> 2-Amino-4-hydroxy-6-hydroxymethyl-7,8-dihydropteridine diphosphate + AMP + proton  (cytosol)
   Genes: 0000000.0.peg.1060 [g389] or 0000000.0.peg.2429 [g390]

16. dihydropteroate synthase, EC 2.5.1.15
   2-Amino-4-hydroxy-6-hydroxymethyl-7,8-dihydropteridine diphosphate + 4-Aminobenzoate -> Dihydropteroate + Diphosphate  (cytosol)
   Genes: 0000000.0.peg.701 [g251]

17. methylenetetrahydrofolate reductase NADPH2, EC 1.5.1.20
   5-Methyltetrahydrofolate + Nicotinamide adenine dinucleotide phosphate <-> 2 proton + 5,10-Methylenetetrahydrofolate + Nicotinamide adenine dinucleotide phosphate - reduced  (cytosol)
   Genes: 0000000.0.peg.4294 [g469]

18. 5-methyltetrahydrofolate:NAD+ oxidoreductase One carbon pool by folate / Methane metabolism EC:1.5.1.20
   5-Methyltetrahydrofolate + Nicotinamide adenine dinucleotide <-> 2 proton + 5,10-Methylenetetrahydrofolate + Nicotinamide adenine dinucleotide - reduced  (cytosol)
   Genes: 0000000.0.peg.4294 [g469]

Genes: 0000000.0.peg.1482, 0000000.0.peg.3624, 0000000.0.peg.674, 0000000.0.peg.675, 457392.3.peg.2969, 0000000.0.peg.3014, 0000000.0.peg.4215, 457392.3.peg.3161, 0000000.0.peg.701, 0000000.0.peg.3611, 457392.3.peg.1711, 0000000.0.peg.1711, 0000000.0.peg.1589, 0000000.0.peg.2404, 0000000.0.peg.3609, 0000000.0.peg.1060, 0000000.0.peg.2429, 0000000.0.peg.4294, 0000000.0.peg.1938

Subsystem: Folate Metabolism